One subsystem of SRR9205724.asm1 (Gibbons-Lab/2021_microbiome_course_data), a genome-scale metabolic model of an organism or community that the file does not name: 43 reactions and 31 genes.
The model file names no subsystems; reactions are grouped by the subsystem or pathway that their identifiers have in BiGG, VMH, KEGG or MetaCyc, so a group may be only a fragment of its pathway.

- L Arabinitol [extracellular space] <=> L Arabinitol [cytosol]. L arabinitol transport via passive diffusion, no gene assigned. MetaNetX MNXR95190.
- Acetaldehyde [extracellular space] <=> Acetaldehyde [cytosol]. Acetaldehyde reversible transport, spontaneous (no gene). MetaNetX MNXR95212.
- N-Acetyl-L-glutamate [cytosol] <=> N-Acetyl-L-glutamate [extracellular space]. Transport of N-Acetyl-L-Glutamate, Diffusion, no gene assigned.
- L-Alanine [extracellular space] + H+ [extracellular space] => L-Alanine [cytosol] + H+ [cytosol]. L alanine reversible transport via proton symport, encoded by k141_77_39. Rhea 29443, 29444; MetaNetX MNXR95704.
- L-Alanine [extracellular space] + Sodium [extracellular space] => L-Alanine [cytosol] + Sodium [cytosol]. Alanine-Sodium symporter, encoded by k141_102_59 or k141_77_39. Rhea 29283, 29284; MetaNetX MNXR95692.
- L-Asparagine [extracellular space] + Sodium [extracellular space] => L-Asparagine [cytosol] + Sodium [cytosol]. L-asparagine transport in via sodium symport, encoded by k141_102_59. MetaNetX MNXR96057.
- Benzoate [extracellular space] <=> Benzoate [cytosol]. Benzoate transport (diffusion), spontaneous (no gene). Rhea 32811, 32812; MetaNetX MNXR96370.
- ATP [cytosol] + 2 Calcium [cytosol] + H2O [cytosol] => ADP [cytosol] + 2 Calcium [extracellular space] + H+ [extracellular space] + Phosphate [cytosol]. CAATPS, encoded by k141_22_26. MetaNetX MNXR96438.
- CO2 [extracellular space] <=> CO2 [cytosol]. CO2 transporter via diffusion, spontaneous (no gene). MetaNetX MNXR96810.
- ATP [cytosol] + Deoxyribose [extracellular space] + H2O [cytosol] => ADP [cytosol] + Deoxyribose [cytosol] + H+ [cytosol] + Phosphate [cytosol]. Deoxyribose transport via ABC system, encoded by k141_103_7. MetaNetX MNXR97782.
- H+ [extracellular space] + D-Lactate [extracellular space] => H+ [cytosol] + D-Lactate [cytosol]. D lactate transport via proton symport, encoded by k141_50_57. MetaNetX MNXR97838.
- Fe2+ [extracellular space] => Fe2+ [cytosol]. Iron  II  transport, encoded by k141_23_19 or k141_34_10 or k141_77_30 or k141_94_2. Rhea 28486, 28487; MetaNetX MNXR99505.
- Glycolaldehyde [extracellular space] <=> Glycolaldehyde [cytosol]. Glycoaldehydye reversible transport, no gene assigned. MetaNetX MNXR100061.
- D-Glucose [extracellular space] + H+ [extracellular space] => D-Glucose [cytosol] + H+ [cytosol]. D-glucose transport in via proton symport, encoded by k141_102_83 or k141_128_6. MetaNetX MNXR100238.
- D-Glyceraldehyde [extracellular space] <=> D-Glyceraldehyde [cytosol]. Glyceraldehyde facilitated diffusion, encoded by k141_84_165. MetaNetX MNXR100311.
- Glycolate [extracellular space] <=> Glycolate [cytosol]. Glycolate transport via diffusion, no gene assigned. Rhea 29447, 29448; MetaNetX MNXR100333.
- Glycolate [extracellular space] + H+ [extracellular space] => Glycolate [cytosol] + H+ [cytosol]. Glycolate transport via proton symport, reversible, encoded by k141_50_57. Rhea 29411, 29412; MetaNetX MNXR100334.
- Glycerol [cytosol] <=> Glycerol [extracellular space]. Glycerol transport via channel, encoded by k141_84_165. Rhea 29675, 29676; MetaNetX MNXR100343.
- Glycine [extracellular space] + H+ [extracellular space] => Glycine [cytosol] + H+ [cytosol]. Glycine reversible transport via proton symport, encoded by k141_77_39. Rhea 28899, 28900; MetaNetX MNXR100368.
- Glycine [extracellular space] + Sodium [extracellular space] => Glycine [cytosol] + Sodium [cytosol]. Glycine transport via sodium symport, encoded by k141_102_59. MetaNetX MNXR100351.
- Guanine [extracellular space] <=> Guanine [cytosol]. Guanine transport, encoded by k141_47_119. MetaNetX MNXR100465.
- H2O [extracellular space] <=> H2O [cytosol]. H2O transport via diffusion, encoded by k141_10_150 or k141_128_6 or k141_84_165 (can also be spontaneous). Rhea 29667, 29668; MetaNetX MNXR98641.
- H+ [extracellular space] + Potassium [extracellular space] => H+ [cytosol] + Potassium [cytosol]. Potassium reversible transport  via proton symport, encoded by k141_124_3 or (k141_124_3 and k141_63_3). Rhea 28490, 28491; MetaNetX MNXR100951.
- H+ [extracellular space] + Lactose [extracellular space] => H+ [cytosol] + Lactose [cytosol]. Lactose transport via proton symport, no gene assigned. Rhea 28867, 28868; MetaNetX MNXR101025.
- H+ [extracellular space] + L-Lactate [extracellular space] => H+ [cytosol] + L-Lactate [cytosol]. L lactate reversible transport via proton symport, encoded by k141_50_57. Rhea 29415, 29416; MetaNetX MNXR101277.
- H+ [extracellular space] + D-Mannose [extracellular space] => H+ [cytosol] + D-Mannose [cytosol]. D mannose transport in via proton symport, encoded by k141_102_94 or k141_77_132 or k141_93_1. MetaNetX MNXR101403.
- Sodium [extracellular space] => Sodium [cytosol]. Sodium transport (uniport), encoded by k141_128_6 or k141_33_58. Rhea 34963, 34964; MetaNetX MNXR101804.
- H+ [extracellular space] + Sodium [cytosol] => H+ [cytosol] + Sodium [extracellular space]. Sodium proton antiporter  HNA is 11, encoded by k141_106_81 or k141_121_7 or k141_84_106 or k141_91_52. Rhea 29419, 29420; MetaNetX MNXR101803.
- Ammonium [extracellular space] <=> Ammonium [cytosol]. Ammonia reversible transport, encoded by k141_63_8. Rhea 28747, 28748; MetaNetX MNXR101950.
- Nitric oxide [extracellular space] <=> Nitric oxide [cytosol]. NO transport (diffusion), no gene assigned. MetaNetX MNXR101998.
- Octadecenoate (n-C18:1) [extracellular space] <=> Octadecenoate (n-C18:1) [cytosol]. Octadecenoate  n C181  transport in via uniport, no gene assigned. Rhea 33655, 33656; MetaNetX MNXR99110.
- Phenylacetaldehyde [cytosol] <=> Phenylacetaldehyde [extracellular space]. Phenylacetaldehyde transport  extracellular, no gene assigned. MetaNetX MNXR102312.
- Protoheme [extracellular space] <=> Protoheme [cytosol]. Heme transport, no gene assigned. MetaNetX MNXR102625.
- H+ [extracellular space] + Phosphate [extracellular space] => H+ [cytosol] + Phosphate [cytosol]. Phosphate reversible transport via symport, encoded by k141_108_9 or k141_124_34. Rhea 29939, 29940; MetaNetX MNXR102872.
- H+ [extracellular space] + L-Proline [extracellular space] => H+ [cytosol] + L-Proline [cytosol]. L proline reversible transport via proton symport, encoded by k141_84_82. Rhea 28963, 28964; MetaNetX MNXR103211.
- Sodium [extracellular space] + L-Proline [extracellular space] => Sodium [cytosol] + L-Proline [cytosol]. Na+/Proline-L symporter, encoded by k141_33_58. Rhea 28967, 28968; MetaNetX MNXR103197.
- Ornithine [cytosol] + Putrescine [extracellular space] <=> Ornithine [extracellular space] + Putrescine [cytosol]. Putrescine/ornithine antiporter, no gene assigned. Rhea 28827, 28828; MetaNetX MNXR103336.
- H+ [extracellular space] + Spermidine [cytosol] => H+ [cytosol] + Spermidine [extracellular space]. Spermidine transport in via proton antiport, no gene assigned. Rhea 28735, 28736; MetaNetX MNXR104497.
- H+ [extracellular space] + Succinate [extracellular space] => H+ [cytosol] + Succinate [cytosol]. Succinate transport via proton symport, encoded by k141_55_7. MetaNetX MNXR104622.
- Thymine [extracellular space] <=> Thymine [cytosol]. Thymine reversible transport via facilated diffusion, encoded by k141_47_119. MetaNetX MNXR104853.
- Uracil [extracellular space] <=> Uracil [cytosol]. Uracil transport via facilated diffusion, encoded by k141_105_122 or k141_47_119. Rhea 27318, 27319; MetaNetX MNXR105147.
- Urea [extracellular space] <=> Urea [cytosol]. Urea transport via facilitate diffusion, encoded by k141_128_6 or k141_33_58 or k141_84_165. Rhea 32799, 32800; MetaNetX MNXR105156.
- D-Xylose [extracellular space] <=> D-Xylose [cytosol]. D xylose reversible transport, encoded by k141_47_283. MetaNetX MNXR105270.

Genes: k141_77_39, k141_102_59, k141_22_26, k141_103_7, k141_50_57, k141_23_19, k141_34_10, k141_77_30, k141_94_2, k141_102_83, k141_128_6, k141_84_165, k141_47_119, k141_10_150, k141_124_3, k141_63_3, k141_102_94, k141_77_132, k141_93_1, k141_33_58, k141_106_81, k141_121_7, k141_84_106, k141_91_52, k141_63_8, k141_108_9, k141_124_34, k141_84_82, k141_55_7, k141_105_122, k141_47_283

Subsystem: Transport, extracellular